Pathway: Pantothenate and CoA biosynthesis - Bifidobacterium animalis subsp. animalis ATCC 25527
KEGG pathway bni00770
Organism: Bifidobacterium animalis subsp. animalis ATCC 25527 (Prokaryotes > Bacteria > Actinomycetota > Bifidobacterium)
Projected from a reference pathway through KEGG orthologs, so not all of it need apply to this organism.
Class: Metabolism > Metabolism of cofactors and vitamins

## Coenzyme A biosynthesis, pantothenate => CoA (module M00120, partly present)
(1) Pantothenate => D-4'-Phosphopantothenate. ATP + Pantothenate <=> ADP + D-4'-Phosphopantothenate (R03018, EC 2.7.1.33). Catalysed by type III pantothenate kinase: BANAN_02825.
(2) D-4'-Phosphopantothenate => (R)-4'-Phosphopantothenoyl-L-cysteine. Reaction R04230 or R04231. No gene is listed for this step.
(3) (R)-4'-Phosphopantothenoyl-L-cysteine => Pantetheine 4'-phosphate. Reaction R03269. No gene is listed for this step.
(4) Pantetheine 4'-phosphate <=> Dephospho-CoA. ATP + Pantetheine 4'-phosphate <=> Diphosphate + Dephospho-CoA (R03035, EC 2.7.7.3). Catalysed by pantetheine-phosphate adenylyltransferase: coaD (BANAN_01475).
(5) Dephospho-CoA => CoA. ATP + Dephospho-CoA <=> ADP + CoA (R00130, EC 2.7.1.24). Catalysed by dephospho-CoA kinase: BANAN_04870.

## Further reactions
- 2-Dehydropantoate <=> (R)-Pantoate. (R)-Pantoate + NADP+ <=> 2-Dehydropantoate + NADPH + H+ (R02472, EC 1.1.1.169). Catalysed by 2-dehydropantoate 2-reductase: BANAN_06235.
- L-Valine <=> 3-Methyl-2-oxobutanoic acid. L-Valine + 2-Oxoglutarate <=> 3-Methyl-2-oxobutanoic acid + L-Glutamate (R01214, EC 2.6.1.42). Catalysed by branched-chain amino acid aminotransferase: BANAN_04480.
- CoA + Apo-[acyl-carrier protein] => Acyl-carrier protein + Adenosine 3',5'-bisphosphate. CoA + Apo-[acyl-carrier protein] <=> Adenosine 3',5'-bisphosphate + Acyl-carrier protein (R01625, EC 2.7.8.7). Catalysed by holo-[acyl-carrier protein] synthase: BANAN_01655.
- Pyruvate => (S)-2-Acetolactate. (S)-2-Acetolactate + CO2 <=> 2 Pyruvate (R00226, EC 2.2.1.6). Catalysed by acetolactate synthase I/II/III large subunit: BANAN_01450; acetolactate synthase I/III small subunit: ilvH (BANAN_01445).
- (S)-2-Acetolactate => (R)-2,3-Dihydroxy-3-methylbutanoate. (R)-2,3-Dihydroxy-3-methylbutanoate + NADP+ <=> (S)-2-Acetolactate + NADPH + H+ (R04439, EC 1.1.1.86). Catalysed by ketol-acid reductoisomerase: BANAN_00740.
- (R)-2,3-Dihydroxy-3-methylbutanoate => 3-Methyl-2-oxobutanoic acid. (R)-2,3-Dihydroxy-3-methylbutanoate <=> 3-Methyl-2-oxobutanoic acid + H2O (R04441, EC 4.2.1.9). Catalysed by dihydroxy-acid dehydratase: BANAN_03140.
- Pantetheine => Pantetheine 4'-phosphate. ATP + Pantetheine <=> ADP + Pantetheine 4'-phosphate (R02971, EC 2.7.1.33). Catalysed by type III pantothenate kinase: BANAN_02825.
- N-((R)-Pantothenoyl)-L-cysteine => (R)-4'-Phosphopantothenoyl-L-cysteine. ATP + N-((R)-Pantothenoyl)-L-cysteine <=> ADP + (R)-4'-Phosphopantothenoyl-L-cysteine (R04391, EC 2.7.1.33). Catalysed by type III pantothenate kinase: BANAN_02825.

## Modules complete in this genome
- Valine/isoleucine biosynthesis, pyruvate => valine / 2-oxobutanoate => isoleucine (M00019)
